L-aspartate biosynthesis in an organism or community that the file does not name
Subsystem of filtered-Reactions.tbl (DriesClose/Validation-PaRMMoSaHN), a genome-scale metabolic model of an organism or community that the file does not name. It holds 7 reactions and 1 gene.

1. L-Aspartate:2-oxoglutarate aminotransferase (rxn00260_c0), EC 2.6.1.1
   2-Oxoglutarate + L-Aspartate <-> L-Glutamate + Oxaloacetate  (cytosol)
   Genes: OCPOBL_04985

2. L-Phenylalanine:2-oxoglutarate aminotransferase (rxn00493_c0), EC 2.6.1.1, 2.6.1.57, 2.6.1.27
   2-Oxoglutarate + L-Phenylalanine <-> L-Glutamate + Phenylpyruvate  (cytosol)
   Genes: OCPOBL_04985

3. L-Tyrosine:2-oxoglutarate aminotransferase (rxn00527_c0), EC 2.6.1.1
   2-Oxoglutarate + L-Tyrosine <-> L-Glutamate + p-hydroxyphenylpyruvate  (cytosol)
   Genes: OCPOBL_04985

4. L-Cysteine:2-oxoglutarate aminotransferase (rxn00647_c0), EC 2.6.1.1
   2-Oxoglutarate + L-Cysteine <-> L-Glutamate + Mercaptopyruvate  (cytosol)
   Genes: OCPOBL_04985

5. L-Cysteate:2-oxoglutarate aminotransferase (rxn01757_c0), EC 2.6.1.1
   2-Oxoglutarate + L-Cysteate <-> L-Glutamate + 3-Sulfopyruvate  (cytosol)
   Genes: OCPOBL_04985

6. 3-Sulfino-L-alanine:2-oxoglutarate aminotransferase (rxn01906_c0), EC 2.6.1.1
   2-Oxoglutarate + 3-Sulfinoalanine <-> L-Glutamate + 3-Sulfinopyruvate  (cytosol)
   Genes: OCPOBL_04985

7. L-erythro-4-Hydroxyglutamate:2-oxoglutarate aminotransferase (rxn15507_c0), EC 2.6.1.1
   2-Oxoglutarate + (2S,4R)-2-amino-4-hydroxypentanedioate <-> L-Glutamate + (2R)-2-hydroxy-4-oxopentanedioate  (cytosol)
   Genes: OCPOBL_04985